# Glycolysis / Gluconeogenesis - Treponema sp. OMZ 803
KEGG pathway trp00010
Organism: Treponema sp. OMZ 803 (Prokaryotes > Bacteria > Spirochaetota > Treponema)
Derived from the reference map by orthology, which does not show that the pathway is active here.
Only part of this genome's gene assignments is listed here.
Class: Metabolism > Carbohydrate metabolism

Glycolysis is the process of converting glucose into pyruvate and generating small amounts of ATP (energy) and NADH (reducing power). It is a central pathway that produces important precursor metabolites: six-carbon compounds of glucose-6P and fructose-6P and three-carbon compounds of glycerone-P, glyceraldehyde-3P, glycerate-3P, phosphoenolpyruvate, and pyruvate. Acetyl-CoA, another important precursor metabolite, is produced by oxidative decarboxylation of pyruvate. When the enzyme genes of this pathway are examined in completely sequenced genomes, the reaction steps of three-carbon compounds from glycerone-P to pyruvate form a conserved core module, which is found in almost all organisms and which sometimes contains operon structures in bacterial genomes. Gluconeogenesis is a synthesis pathway of glucose from noncarbohydrate precursors. It is essentially a reversal of glycolysis with minor variations of alternative paths.

## Gluconeogenesis, oxaloacetate => fructose-6P (module M00003, complete in this genome)
1. Oxaloacetate => Phosphoenolpyruvate. GTP + Oxaloacetate <=> GDP + Phosphoenolpyruvate + CO2 (R00431, EC 4.1.1.32). Catalysed by phosphoenolpyruvate carboxykinase (GTP): ABH09_04365. Alternatively: ITP + Oxaloacetate <=> IDP + Phosphoenolpyruvate + CO2 (R00726, EC 4.1.1.32). Catalysed by phosphoenolpyruvate carboxykinase (GTP): ABH09_04365.
2. Phosphoenolpyruvate <=> 2-Phospho-D-glycerate. 2-Phospho-D-glycerate <=> Phosphoenolpyruvate + H2O (R00658, EC 4.2.1.11). Catalysed by enolase 1/2/3: eno (ABH09_03280).
3. 2-Phospho-D-glycerate <=> 3-Phospho-D-glycerate (R01518, EC 5.4.2.11). Catalysed by 2,3-bisphosphoglycerate-dependent phosphoglycerate mutase: gpmA (ABH09_05910), ABH09_08990.
4. 3-Phospho-D-glycerate <=> 3-Phospho-D-glyceroyl phosphate. Reaction R01512.
5. 3-Phospho-D-glyceroyl phosphate <=> D-Glyceraldehyde 3-phosphate. D-Glyceraldehyde 3-phosphate + Orthophosphate + NAD+ <=> 3-Phospho-D-glyceroyl phosphate + NADH + H+ (R01061, EC 1.2.1.12). Catalysed by glyceraldehyde 3-phosphate dehydrogenase (phosphorylating): gap (ABH09_10120).
6. D-Glyceraldehyde 3-phosphate <=> Glycerone phosphate (R01015, EC 5.3.1.1). Catalysed by triosephosphate isomerase (TIM): ABH09_06820.
7. Glycerone phosphate + D-Glyceraldehyde 3-phosphate <=> D-Fructose 1,6-bisphosphate. Reaction R01068.
8. D-Fructose 1,6-bisphosphate => D-Fructose 6-phosphate. Reaction R00762.

## Glycolysis (Embden-Meyerhof pathway), glucose => pyruvate (module M00001, complete in this genome)
1. alpha-D-Glucose => alpha-D-Glucose 6-phosphate. Reaction R01786 or R02189 or R09085.
2. alpha-D-Glucose 6-phosphate <=> D-Fructose 6-phosphate. Reaction R13199.
3. D-Fructose 6-phosphate => D-Fructose 1,6-bisphosphate. ATP + D-Fructose 6-phosphate <=> ADP + D-Fructose 1,6-bisphosphate (R00756, EC 2.7.1.11). Catalysed by ATP-dependent phosphofructokinase / diphosphate-dependent phosphofructokinase: ABH09_03105.
4. D-Fructose 1,6-bisphosphate <=> Glycerone phosphate + D-Glyceraldehyde 3-phosphate. Reaction R01068.
5. Glycerone phosphate <=> D-Glyceraldehyde 3-phosphate. Reaction R01015 (ABH09_06820), as in step 6 of module M00003.
6. D-Glyceraldehyde 3-phosphate <=> 3-Phospho-D-glyceroyl phosphate. Reaction R01061 (gap), as in step 5 of module M00003.
7. 3-Phospho-D-glyceroyl phosphate <=> 3-Phospho-D-glycerate. Reaction R01512.
8. 3-Phospho-D-glycerate <=> 2-Phospho-D-glycerate. Reaction R01518 (gpmA, ABH09_08990), as in step 3 of module M00003.
9. 2-Phospho-D-glycerate <=> Phosphoenolpyruvate. Reaction R00658 (eno), as in step 2 of module M00003.
10. Phosphoenolpyruvate => Pyruvate. ATP + Pyruvate <=> ADP + Phosphoenolpyruvate (R00200, EC 2.7.1.40). Catalysed by pyruvate kinase: pyk (ABH09_02715).

## Further reactions
* Pyruvate <=> Acetyl-CoA. 2 Reduced ferredoxin + Acetyl-CoA + CO2 + 2 H+ <=> 2 Oxidized ferredoxin + Pyruvate + CoA (R01196, EC 1.2.7.1). Catalysed by pyruvate-ferredoxin/flavodoxin oxidoreductase: nifJ (ABH09_10490).
* alpha-D-Glucose <=> beta-D-Glucose (R01602, EC 5.1.3.3). Catalysed by aldose 1-epimerase: ABH09_10700.
* D-Fructose 6-phosphate <=> D-Fructose 1,6-bisphosphate. Diphosphate + D-Fructose 6-phosphate <=> Orthophosphate + D-Fructose 1,6-bisphosphate (R00764, EC 2.7.1.90). Catalysed by ATP-dependent phosphofructokinase / diphosphate-dependent phosphofructokinase: ABH09_03105.
* Pyruvate <=> Phosphoenolpyruvate. ATP + Pyruvate + Orthophosphate <=> AMP + Phosphoenolpyruvate + Diphosphate (R00206, EC 2.7.9.1). Catalysed by pyruvate, orthophosphate dikinase: ABH09_09045.
* Acetaldehyde <=> Acetate. Acetaldehyde + NAD+ + H2O <=> Acetate + NADH + H+ (R00710, EC 1.2.1.3). Catalysed by aldehyde dehydrogenase (NAD+): ABH09_09970.

## Modules complete in this genome
* Glycolysis, core module involving three-carbon compounds (M00002)
* Gluconeogenesis, oxaloacetate => fructose-6P (M00003)
* Glycolysis (Embden-Meyerhof pathway), glucose => pyruvate (M00001)
* Pyruvate oxidation, pyruvate => acetyl-CoA (M00307)
